A KEGG organism pathway
Organism: Advenella mimigardefordensis (Prokaryotes > Bacteria > Betaproteobacteria > Advenella)
Genes are placed on KEGG's reference pathway by orthology. The organism may not use every step.

Reaction sequence 1:
Step 1: ADP => dADP. dADP + Thioredoxin disulfide + H2O <=> Thioredoxin + ADP (R02017, EC 1.17.4.1). Catalysed by ribonucleoside-diphosphate reductase alpha chain: nrdA (MIM_c16580); ribonucleoside-diphosphate reductase beta chain: nrdB (MIM_c16590).
Step 2: dADP <=> dATP. ATP + dADP <=> ADP + dATP (R01137, EC 2.7.4.6). Catalysed by nucleoside-diphosphate kinase: ndk (MIM_c17850).
Step 3: New starting compound: GDP => dGDP. dGDP + Thioredoxin disulfide + H2O <=> GDP + Thioredoxin (R02019, EC 1.17.4.1). Catalysed by ribonucleoside-diphosphate reductase alpha chain: nrdA; ribonucleoside-diphosphate reductase beta chain: nrdB.
Step 4: dGDP <=> dGTP. ATP + dGDP <=> ADP + dGTP (R01857, EC 2.7.4.6). Catalysed by nucleoside-diphosphate kinase: ndk.
Step 5: New starting compound: CDP => dCDP. dCDP + Thioredoxin disulfide + H2O <=> Thioredoxin + CDP (R02024, EC 1.17.4.1). Catalysed by ribonucleoside-diphosphate reductase alpha chain: nrdA; ribonucleoside-diphosphate reductase beta chain: nrdB.
Step 6: dCDP <=> dCTP. ATP + dCDP <=> ADP + dCTP (R02326, EC 2.7.4.6). Catalysed by nucleoside-diphosphate kinase: ndk.
Step 7: New starting compound: UDP <=> dUDP. dUDP + Thioredoxin disulfide + H2O <=> Thioredoxin + UDP (R02018, EC 1.17.4.1). Catalysed by ribonucleoside-diphosphate reductase alpha chain: nrdA; ribonucleoside-diphosphate reductase beta chain: nrdB.
Step 8: dUDP <=> dUTP. ATP + dUDP <=> ADP + dUTP (R02331, EC 2.7.4.6). Catalysed by nucleoside-diphosphate kinase: ndk.

Reaction sequence 2:
Step 1: UDP <=> dUDP. Reaction R02018 (nrdA, nrdB), as in step 7 of reaction sequence 1.
Step 2: dUDP <=> dUTP. Reaction R02331 (ndk), as in step 8 of reaction sequence 1.
Step 3: dUTP => dUMP. dUTP + H2O <=> dUMP + Diphosphate (R02100, EC 3.6.1.23). Catalysed by dUTP diphosphatase: dut (MIM_c15940).
Step 4: dUMP => dTMP. dUMP + 5,10-Methylenetetrahydrofolate <=> Dihydrofolate + dTMP (R02101, EC 2.1.1.45). Catalysed by thymidylate synthase: thyA (MIM_c32640).
Step 5: dTMP => dTDP. ATP + dTMP <=> ADP + dTDP (R02094, EC 2.7.4.9). Catalysed by dTMP kinase: tmk (MIM_c19600).
Step 6: dTDP <=> dTTP. ATP + dTDP <=> ADP + dTTP (R02093, EC 2.7.4.6). Catalysed by nucleoside-diphosphate kinase: ndk.

Reaction sequence 3:
Step 1: IMP => Xanthosine 5'-phosphate. IMP + NAD+ + H2O <=> Xanthosine 5'-phosphate + NADH + H+ (R01130, EC 1.1.1.205). Catalysed by IMP dehydrogenase: guaB (MIM_c21640).
Step 2: Xanthosine 5'-phosphate => GMP. ATP + Xanthosine 5'-phosphate + Ammonia <=> AMP + Diphosphate + GMP (R01230, EC 6.3.5.2). Catalysed by GMP synthase (glutamine-hydrolysing): MIM_c21010, guaA (MIM_c21620). Alternatively: ATP + Xanthosine 5'-phosphate + L-Glutamine + H2O <=> AMP + Diphosphate + GMP + L-Glutamate (R01231, EC 6.3.5.2). Catalysed by GMP synthase (glutamine-hydrolysing): MIM_c21010, guaA.
Step 3: GMP <=> GDP. ATP + GMP <=> ADP + GDP (R00332, EC 2.7.4.8). Catalysed by guanylate kinase: gmk (MIM_c18870).
Step 4: GDP <=> GTP. ATP + GDP <=> ADP + GTP (R00330, EC 2.7.4.6). Catalysed by nucleoside-diphosphate kinase: ndk.

Reaction sequence 4:
Step 1: UMP <=> UDP. ATP + UMP <=> ADP + UDP (R00158, EC 2.7.4.22). Catalysed by uridylate kinase: pyrH (MIM_c19350).
Step 2: UDP <=> UTP. ATP + UDP <=> ADP + UTP (R00156, EC 2.7.4.6). Catalysed by nucleoside-diphosphate kinase: ndk.
Step 3: UTP => CTP. ATP + UTP + Ammonia <=> ADP + Orthophosphate + CTP (R00571, EC 6.3.4.2). Catalysed by CTP synthase: pyrG (MIM_c14550). Alternatively: ATP + UTP + L-Glutamine + H2O <=> ADP + Orthophosphate + CTP + L-Glutamate (R00573, EC 6.3.4.2). Catalysed by CTP synthase: pyrG.
Step 4: CTP <=> CDP. ATP + CDP <=> ADP + CTP (R00570, EC 2.7.4.6). Catalysed by nucleoside-diphosphate kinase: ndk.

Reaction sequence 5:
Step 1: IMP => N6-(1,2-Dicarboxyethyl)-AMP. GTP + IMP + L-Aspartate <=> GDP + Orthophosphate + N6-(1,2-Dicarboxyethyl)-AMP (R01135, EC 6.3.4.4). Catalysed by adenylosuccinate synthase: purA (MIM_c17990).
Step 2: N6-(1,2-Dicarboxyethyl)-AMP => AMP. N6-(1,2-Dicarboxyethyl)-AMP <=> Fumarate + AMP (R01083, EC 4.3.2.2). Catalysed by adenylosuccinate lyase: purB (MIM_c23160).
Step 3: AMP <=> ADP. ATP + AMP <=> 2 ADP (R00127, EC 2.7.4.3). Catalysed by adenylate kinase: adk (MIM_c15800).
Step 4: ADP <=> ATP. ATP + NDP <=> ADP + Nucleoside triphosphate (R00331, EC 2.7.4.6). Catalysed by nucleoside-diphosphate kinase: ndk.

Reaction sequence 6 (genes listed for only part of it):
Step 1: AMP => IMP. Reaction R00181. No gene is listed for this step.
Step 2: IMP => Inosine. IMP + H2O <=> Inosine + Orthophosphate (R01126, EC 3.1.3.5). Catalysed by 5'-nucleotidase: MIM_c35870; 5'/3'-nucleotidase: surE (MIM_c21430).
Step 3: From the substrate of step 1: AMP => Adenosine. AMP + H2O <=> Adenosine + Orthophosphate (R00183, EC 3.1.3.5). Catalysed by 5'-nucleotidase: MIM_c35870; 5'/3'-nucleotidase: surE.
Step 4: Adenosine => Inosine. Adenosine + H2O <=> Inosine + Ammonia (R01560, EC 3.5.4.4). Catalysed by purine-nucleoside/S-methyl-5'-thioadenosine phosphorylase / adenosine deaminase: MIM_c13520.
Step 5: Inosine <=> Hypoxanthine. Inosine + Orthophosphate <=> Hypoxanthine + alpha-D-Ribose 1-phosphate (R01863, EC 2.4.2.1). Catalysed by purine-nucleoside/S-methyl-5'-thioadenosine phosphorylase / adenosine deaminase: MIM_c13520.
Step 6: Hypoxanthine => Xanthine. Reaction R01768 or R01769. No gene is listed for this step.
Step 7: Xanthine => Urate. Reaction R02103 or R02107. No gene is listed for this step.

Reaction sequence 7 (genes listed for only part of it):
Step 1: GMP => Guanosine. GMP + H2O <=> Guanosine + Orthophosphate (R01227, EC 3.1.3.5). Catalysed by 5'-nucleotidase: MIM_c35870; 5'/3'-nucleotidase: surE.
Step 2: Guanosine <=> Guanine. Guanosine + Orthophosphate <=> Guanine + alpha-D-Ribose 1-phosphate (R02147, EC 2.4.2.1). Catalysed by purine-nucleoside/S-methyl-5'-thioadenosine phosphorylase / adenosine deaminase: MIM_c13520.
Step 3: Guanine => Xanthine. Guanine + H2O <=> Xanthine + Ammonia (R01676, EC 3.5.4.3). Catalysed by guanine deaminase: guaD (MIM_c01450).
Step 4: Xanthine => Urate. Reaction R02103 or R02107. No gene is listed for this step.

Further reactions:
- AMP => Adenine. AMP + H2O <=> Adenine + D-Ribose 5-phosphate (R00182, EC 3.2.2.4). Catalysed by AMP nucleosidase: amn (MIM_c12390).
- Adenine <=> AMP. AMP + Diphosphate <=> Adenine + 5-Phospho-alpha-D-ribose 1-diphosphate (R00190, EC 2.4.2.7). Catalysed by adenine phosphoribosyltransferase: apt (MIM_c05610).
- Adenine => Hypoxanthine. Adenine + H2O <=> Hypoxanthine + Ammonia (R01244, EC 3.5.4.2). Catalysed by adenine deaminase: add (MIM_c30130).
- dGTP => Deoxyguanosine. dGTP + H2O <=> Deoxyguanosine + Triphosphate (R01856, EC 3.1.5.1). Catalysed by dGTPase: MIM_c38650.
- dGMP => Deoxyguanosine. dGMP + H2O <=> Deoxyguanosine + Orthophosphate (R01968, EC 3.1.3.5). Catalysed by 5'-nucleotidase: MIM_c35870; 5'/3'-nucleotidase: surE.
- dGMP <=> dGDP. ATP + dGMP <=> ADP + dGDP (R02090, EC 2.7.4.8). Catalysed by guanylate kinase: gmk.
- Uracil => UMP. UMP + Diphosphate <=> Uracil + 5-Phospho-alpha-D-ribose 1-diphosphate (R00966, EC 2.4.2.9). Catalysed by uracil phosphoribosyltransferase: upp (MIM_c27910); pyrimidine operon attenuation protein / uracil phosphoribosyltransferase: pyrR (MIM_c29560).
- UMP => Uridine. UMP + H2O <=> Uridine + Orthophosphate (R00963, EC 3.1.3.5). Catalysed by 5'-nucleotidase: MIM_c35870; 5'/3'-nucleotidase: surE.
- CMP => Cytidine. CMP + H2O <=> Cytidine + Orthophosphate (R00511, EC 3.1.3.5). Catalysed by 5'-nucleotidase: MIM_c35870; 5'/3'-nucleotidase: surE.
- CMP <=> CDP. ATP + CMP <=> ADP + CDP (R00512, EC 2.7.4.25). Catalysed by CMP/dCMP kinase: cmk (MIM_c22800).
- dUMP => dUDP. ATP + dUMP <=> ADP + dUDP (R02098, EC 2.7.4.9). Catalysed by dTMP kinase: tmk.
- dUMP => Deoxyuridine. dUMP + H2O <=> Deoxyuridine + Orthophosphate (R02102, EC 3.1.3.5). Catalysed by 5'-nucleotidase: MIM_c35870; 5'/3'-nucleotidase: surE.
- dCMP => Deoxycytidine. dCMP + H2O <=> Deoxycytidine + Orthophosphate (R01664, EC 3.1.3.5). Catalysed by 5'-nucleotidase: MIM_c35870; 5'/3'-nucleotidase: surE.
- dCMP <=> dCDP. ATP + dCMP <=> ADP + dCDP (R01665, EC 2.7.4.25). Catalysed by CMP/dCMP kinase: cmk.
- dCTP => dUTP. dCTP + H2O <=> dUTP + Ammonia (R02325, EC 3.5.4.13). Catalysed by dCTP deaminase: dcd (MIM_c32970).
- dTMP => Thymidine. dTMP + H2O <=> Thymidine + Orthophosphate (R01569, EC 3.1.3.5). Catalysed by 5'-nucleotidase: MIM_c35870; 5'/3'-nucleotidase: surE.
- dTTP => dTMP. dTTP + H2O <=> dTMP + Diphosphate (R11323, EC 3.6.1.-). Catalysed by nucleoside triphosphate pyrophosphatase: MIM_c23360.
- Adenosine <=> AMP. ATP + Adenosine <=> ADP + AMP (R00185, EC 2.7.1.20). Catalysed by adenosine kinase: adoK (MIM_c29390).
- Adenosine <=> Adenine. Adenosine + Orthophosphate <=> Adenine + alpha-D-Ribose 1-phosphate (R01561, EC 2.4.2.1). Catalysed by purine-nucleoside/S-methyl-5'-thioadenosine phosphorylase / adenosine deaminase: MIM_c13520.
- Xanthosine 5'-phosphate => Xanthosine. Xanthosine 5'-phosphate + H2O <=> Xanthosine + Orthophosphate (R02719, EC 3.1.3.5). Catalysed by 5'-nucleotidase: MIM_c35870; 5'/3'-nucleotidase: surE.
- UTP => UMP. UTP + H2O <=> UMP + Diphosphate (R00662, EC 3.6.1.-). Catalysed by nucleoside triphosphate pyrophosphatase: MIM_c23360.
- CTP => CMP. CTP + H2O <=> CMP + Diphosphate (R00515, EC 3.6.1.-). Catalysed by nucleoside triphosphate pyrophosphatase: MIM_c23360.
- XTP => Xanthosine 5'-phosphate. XTP + H2O <=> Xanthosine 5'-phosphate + Diphosphate (R02720, EC 3.6.1.66). Catalysed by XTP/dITP diphosphohydrolase: MIM_c18920.
- dIDP <=> dITP. ATP + dIDP <=> ADP + dITP (R03530, EC 2.7.4.6). Catalysed by nucleoside-diphosphate kinase: ndk.
- dITP => 2'-Deoxyinosine 5'-phosphate. dITP + H2O <=> 2'-Deoxyinosine 5'-phosphate + Diphosphate (R03531, EC 3.6.1.66). Catalysed by XTP/dITP diphosphohydrolase: MIM_c18920.
- 2'-Deoxyinosine 5'-phosphate => Deoxyinosine. 2'-Deoxyinosine 5'-phosphate + H2O <=> Deoxyinosine + Orthophosphate (R12958, EC 3.1.3.5). Catalysed by 5'-nucleotidase: MIM_c35870; 5'/3'-nucleotidase: surE.
- IDP <=> ITP. ATP + IDP <=> ADP + ITP (R00722, EC 2.7.4.6). Catalysed by nucleoside-diphosphate kinase: ndk.
- dAMP <=> dADP. ATP + dAMP <=> ADP + dADP (R01547, EC 2.7.4.3). Catalysed by adenylate kinase: adk.
- dAMP => Deoxyadenosine. dAMP + H2O <=> Deoxyadenosine + Orthophosphate (R02088, EC 3.1.3.5). Catalysed by 5'-nucleotidase: MIM_c35870; 5'/3'-nucleotidase: surE.

Name of this pathway: Nucleotide metabolism - Advenella mimigardefordensis
KEGG pathway amim01232
Class: Pathway map

Modules complete in this genome:
- Adenine ribonucleotide biosynthesis, IMP => ADP,ATP (M00049)
- Guanine ribonucleotide biosynthesis, IMP => GDP,GTP (M00050)
- Pyrimidine ribonucleotide biosynthesis, UMP => UDP/UTP,CDP/CTP (M00052)
- Deoxyribonucleotide biosynthesis, ADP/GDP/CDP/UDP => dATP/dGTP/dCTP/dUTP (M00053)
- Pyrimidine deoxyribonucleotide biosynthesis, UDP => dTTP (M00938)
